One subsystem of Path2Models BMID000000140362, a genome-scale metabolic model of Rhodococcus sp. (strain RHA1): 13 reactions and 44 genes.
The model assigns no subsystems; reactions are grouped by the KEGG pathway of their KEGG reaction, so a group may be only a fragment of its pathway. Arrows are two-way because the pipeline did not curate directions.

1. L-Alanine:NAD+ oxidoreductase (deaminating), EC 1.4.1.1
   H2O + L-alanine zwitterion + NAD(+) <=> H(+) + NADH(2-) + NH4(+) + pyruvate  (intracellular)
   Genes: RHA1_ro03547 or RHA1_ro04466 or RHA1_ro05465 or MetaCyc_GJJ1_1494_MONOMER or MetaCyc_GJJ1_3544_MONOMER or MetaCyc_GJJ1_4463_MONOMER
   KEGG R00396

2. L-glutamate:NAD+ oxidoreductase (deaminating), EC 1.4.1.2, 1.4.1.3, 1.4.1.4
   H2O + NAD(+) + L-glutamate <=> H(+) + NADH(2-) + NH4(+) + 2-oxoglutarate  (intracellular)
   Genes: RHA1_ro01393 or RHA1_ro04644 or RHA1_ro00339 or RHA1_ro00573 or RHA1_ro03043 or RHA1_ro03288 or RHA1_ro08786 or RHA1_ro01405 or RHA1_ro01008 or RHA1_ro01009 or RHA1_ro03290 or RHA1_ro03717 or RHA1_ro03718 or MetaCyc_GJJ1_1392_MONOMER or MetaCyc_GJJ1_4641_MONOMER or MetaCyc_GJJ1_5604_MONOMER
   KEGG R00243

3. Taurine, 2-oxoglutarate:O2 oxidoreductase (sulfite-forming), EC 1.14.11.17
   CO(2) + ammonioacetaldehyde + succinate(2-) + HSO(3)(-) <=> 2-oxoglutarate + taurine + dioxygen  (intracellular)
   Genes: RHA1_ro01729 or RHA1_ro01730 or RHA1_ro02083 or RHA1_ro02477 or RHA1_ro03785 or MetaCyc_GJJ1_1728_MONOMER or MetaCyc_GJJ1_1729_MONOMER or MetaCyc_GJJ1_2081_MONOMER or MetaCyc_GJJ1_2475_MONOMER or MetaCyc_GJJ1_3782_MONOMER
   KEGG R05320

4. taurine:2-oxoglutarate aminotransferase, EC 2.6.1.55
   2-oxoglutarate + taurine <=> sulfoacetaldehyde + L-glutamate  (intracellular)
   Genes: RHA1_ro04469
   KEGG R01684

5. isethionate:ferricytochrome-c oxidoreductase, EC 1.1.2.-
   2 H(+) + sulfoacetaldehyde + 2 ferrocytochrome c <=> 2-hydroxyethane-1-sulfonate + 2 ferricytochrome c  (intracellular)
   Genes: RHA1_ro08793
   KEGG R06981

6. acetyl-phosphate:sulfite S-acetyltransferase (acyl-phosphate hydrolysing, 2-oxoethyl-forming), EC 2.3.3.15
   acetyl phosphate(2-) + HSO(3)(-) <=> sulfoacetaldehyde + phosphate  (intracellular)
   KEGG R05651

7. L-Cysteine:oxygen oxidoreductase, EC 1.13.11.20
   H(+) + 3-sulfino-L-alanine <=> dioxygen + L-cysteine zwitterion  (intracellular)
   Genes: MetaCyc_GJJ1_4415_MONOMER
   KEGG R00893

8. 3-Sulfo-L-alanine carboxy-lyase (taurine-forming), EC 4.1.1.-, 4.1.1.15, 4.1.1.29
   H(+) + L-cysteate(1-) <=> CO(2) + taurine  (intracellular)
   Genes: RHA1_ro06016
   KEGG R01682

9. 3-Sulfino-L-alanine carboxy-lyase, EC 4.1.1.15, 4.1.1.29
   H(+) + 3-sulfino-L-alanine <=> CO(2) + hypotaurine zwitterion  (intracellular)
   Genes: RHA1_ro06016
   KEGG R02466

10. hypotaurine:NAD+ oxidoreductase, EC 1.8.1.3
   H2O + hypotaurine zwitterion + NAD(+) <=> H(+) + NADH(2-) + taurine  (intracellular)
   Genes: MetaCyc_GJJ1_7336_MONOMER
   KEGG R01681

11. (5-L-glutamyl)-peptide:taurine 5-glutamyltransferase, EC 2.3.2.2
   taurine + (5-L-Glutamyl)-peptide <=> a peptide + 5-Glutamyl-taurine  (intracellular)
   Genes: RHA1_ro04237 or RHA1_ro04377
   KEGG R01687

12. acetyl-CoA:phosphate acetyltransferase, EC 2.3.1.8
   CoA + acetyl phosphate(2-) <=> acetyl-CoA(4-) + phosphate  (intracellular)
   Genes: RHA1_ro02197 or RHA1_ro03545 or MetaCyc_GJJ1_2195_MONOMER
   KEGG R00230

13. ATP:acetate phosphotransferase, EC 2.7.2.1, 2.7.2.15
   acetyl phosphate(2-) + ADP <=> acetate + ATP  (intracellular)
   Genes: RHA1_ro02196 or MetaCyc_GJJ1_2194_MONOMER
   KEGG R00315

Subsystem: Taurine and hypotaurine metabolism